Glutathione metabolism in Escherichia coli 2785200
Subsystem of AGORA2 Escherichia coli 2785200, a genome-scale metabolic model of Escherichia coli 2785200, version 2.01. It holds 11 reactions and 21 genes.

1. Alanyl Aminopeptidase (Cys-Gly) (AMPTASECG), EC 3.4.11.1, 3.4.11.2, 3.4.11.23, 3.4.13.-, 3.4.13.18
   L-cysteinylglycine + H2O -> L-cysteine + Glycine  (cytosol)
   Genes: (WP_001018194.1 or EC2785200_RS02810) or EC2785200_RS25160 or EC2785200_RS14900 or EC2785200_RS07085 or EC2785200_RS03185 or EC2785200_RS06325 or EC2785200_RS15565 or (EC2785200_RS25365 or EC2785200_RS06325)

2. Gamma-Glutamylcysteine Synthetase (GLUCYS), EC 6.3.2.2
   ATP + L-cysteine + L-glutamate -> ADP + gamma-L-Glutamyl-L-cysteine + H+ + phosphate  (cytosol)
   Genes: WP_001468186.1 or EC2785200_RS16285 or WP_000611804.1

3. Glutathione Synthetase (GTHS), EC 6.3.2.3
   ATP + gamma-L-Glutamyl-L-cysteine + Glycine -> ADP + Reduced glutathione + H+ + phosphate  (cytosol)
   Genes: EC2785200_RS17530

4. Glutathione: 15-HPETE oxidoreductase (GOR)
   15(S)-HPETE(1-) + 2 Reduced glutathione <-> Oxidized glutathione + H2O + (15S)-15-Hydroxy-5,8,11-cis-13-trans-eicosatetraenoate  (cytosol)
   Genes: WP_001154168.1 or EC2785200_RS11355

5. glutathione disulfide reductase (GTHRD), EC 1.8.1.7
   2 Reduced glutathione + NADP+ <-> Oxidized glutathione + H+ + NADPH  (cytosol)
   Genes: EC2785200_RS20660

6. Glutathione Peroxidase (GTHP), EC 1.11.1.9
   2 Reduced glutathione + Hydrogen peroxide -> Oxidized glutathione + 2 H2O  (cytosol)
   Genes: (EC2785200_RS11355 or WP_001154168.1) or (WP_001154168.1 or EC2785200_RS11355)

7. 5-Oxoproline Amidohydrolase (ATP-Hydrolysing) (Ir) (OPAHir), EC 3.5.2.9
   5-oxoprolinate + ATP + 2 H2O -> ADP + L-glutamate + H+ + phosphate  (cytosol)
   Genes: WP_001723868.1 or EC2785200_RS17480

8. (5-Glutamyl)-peptide:amino-acid 5-glutamyltransferase (5GLUP5T1), EC 2.3.2.2
   L-3-Cyanoalanine + L-glutamate + H+ <-> gamma-Glutamyl-beta-cyanoalanine + H2O  (cytosol)
   Genes: EC2785200_RS20245 or WP_000595082.1

9. (5-Glutamyl)-peptide:amino-acid 5-glutamyltransferase (5GLUP5T2), EC 2.3.2.2
   L-3-Cyanoalanine + L-glutamate + 2 H+ -> gamma-Glutamyl-3-aminopropiononitrile + CO2 + H2O  (cytosol)
   Genes: EC2785200_RS20245 or WP_000595082.1

10. Gamma-glutamyltransferase (GGTA), EC 2.3.2.2
   L-cysteinylglycine + L-glutamate -> Reduced glutathione + H2O  (cytosol)
   Genes: EC2785200_RS20245 or WP_000595082.1

11. trypanothione:hydroperoxide oxidoreductase (TPTHOR)
   N1,N8-Bis(glutathionyl)spermidine + Hydroperoxide <-> H2O + ROH + Trypanothione disulfide  (cytosol)
   Genes: WP_001068682.1